Rhodosporidium toruloides-GEM_v1.3.0 (ranaabarghout/kinGEMs): Transport (part 8 of 8)
Organism: Rhodotorula toruloides NP11
1567 reactions and 129 genes.
The model file names no subsystems; reactions are grouped by the subsystem or pathway that their identifiers have in BiGG, VMH, KEGG or MetaCyc, so a group may be only a fragment of its pathway.

1401. t_0707_reverse
   phosphatidate (1-16:0, 2-18:2) [mitochondrial membrane] → phosphatidate (1-16:0, 2-18:2) [endoplasmic reticulum membrane]

1402. phosphatidate (1-16:0, 2-18:2) transport, ER membrane-vacuolar membrane (t_0713)
   phosphatidate (1-16:0, 2-18:2) [endoplasmic reticulum membrane] → phosphatidate (1-16:0, 2-18:2) [vacuolar membrane]

1403. t_0713_reverse
   phosphatidate (1-16:0, 2-18:2) [vacuolar membrane] → phosphatidate (1-16:0, 2-18:2) [endoplasmic reticulum membrane]

1404. phosphatidate (1-16:0, 2-18:2) transport, ER membrane-lipid particle (t_0719)
   phosphatidate (1-16:0, 2-18:2) [endoplasmic reticulum membrane] → phosphatidate (1-16:0, 2-18:2) [lipid particle]

1405. t_0719_reverse
   phosphatidate (1-16:0, 2-18:2) [lipid particle] → phosphatidate (1-16:0, 2-18:2) [endoplasmic reticulum membrane]

1406. phosphatidate (1-16:0, 2-18:3) transport, ER membrane-cell envelope (t_0696)
   phosphatidate (1-16:0, 2-18:3) [endoplasmic reticulum membrane] → phosphatidate (1-16:0, 2-18:3) [cell envelope]

1407. t_0696_reverse
   phosphatidate (1-16:0, 2-18:3) [cell envelope] → phosphatidate (1-16:0, 2-18:3) [endoplasmic reticulum membrane]

1408. phosphatidate (1-16:0, 2-18:3) transport, ER membrane-Golgi membrane (t_0702)
   phosphatidate (1-16:0, 2-18:3) [endoplasmic reticulum membrane] → phosphatidate (1-16:0, 2-18:3) [Golgi membrane]

1409. t_0702_reverse
   phosphatidate (1-16:0, 2-18:3) [Golgi membrane] → phosphatidate (1-16:0, 2-18:3) [endoplasmic reticulum membrane]

1410. phosphatidate (1-16:0, 2-18:3) transport, ER membrane-mitochondrial membrane (t_0708)
   phosphatidate (1-16:0, 2-18:3) [endoplasmic reticulum membrane] → phosphatidate (1-16:0, 2-18:3) [mitochondrial membrane]

1411. t_0708_reverse
   phosphatidate (1-16:0, 2-18:3) [mitochondrial membrane] → phosphatidate (1-16:0, 2-18:3) [endoplasmic reticulum membrane]

1412. phosphatidate (1-16:0, 2-18:3) transport, ER membrane-vacuolar membrane (t_0714)
   phosphatidate (1-16:0, 2-18:3) [endoplasmic reticulum membrane] → phosphatidate (1-16:0, 2-18:3) [vacuolar membrane]

1413. t_0714_reverse
   phosphatidate (1-16:0, 2-18:3) [vacuolar membrane] → phosphatidate (1-16:0, 2-18:3) [endoplasmic reticulum membrane]

1414. phosphatidate (1-16:0, 2-18:3) transport, ER membrane-lipid particle (t_0720)
   phosphatidate (1-16:0, 2-18:3) [endoplasmic reticulum membrane] → phosphatidate (1-16:0, 2-18:3) [lipid particle]

1415. t_0720_reverse
   phosphatidate (1-16:0, 2-18:3) [lipid particle] → phosphatidate (1-16:0, 2-18:3) [endoplasmic reticulum membrane]

1416. phosphatidate (1-18:0, 2-18:2) transport, ER membrane-cell envelope (t_0698)
   phosphatidate (1-18:0, 2-18:2) [endoplasmic reticulum membrane] → phosphatidate (1-18:0, 2-18:2) [cell envelope]

1417. t_0698_reverse
   phosphatidate (1-18:0, 2-18:2) [cell envelope] → phosphatidate (1-18:0, 2-18:2) [endoplasmic reticulum membrane]

1418. phosphatidate (1-18:0, 2-18:2) transport, ER membrane-Golgi membrane (t_0704)
   phosphatidate (1-18:0, 2-18:2) [endoplasmic reticulum membrane] → phosphatidate (1-18:0, 2-18:2) [Golgi membrane]

1419. t_0704_reverse
   phosphatidate (1-18:0, 2-18:2) [Golgi membrane] → phosphatidate (1-18:0, 2-18:2) [endoplasmic reticulum membrane]

1420. phosphatidate (1-18:0, 2-18:2) transport, ER membrane-mitochondrial membrane (t_0710)
   phosphatidate (1-18:0, 2-18:2) [endoplasmic reticulum membrane] → phosphatidate (1-18:0, 2-18:2) [mitochondrial membrane]

1421. t_0710_reverse
   phosphatidate (1-18:0, 2-18:2) [mitochondrial membrane] → phosphatidate (1-18:0, 2-18:2) [endoplasmic reticulum membrane]

1422. phosphatidate (1-18:0, 2-18:2) transport, ER membrane-vacuolar membrane (t_0716)
   phosphatidate (1-18:0, 2-18:2) [endoplasmic reticulum membrane] → phosphatidate (1-18:0, 2-18:2) [vacuolar membrane]

1423. t_0716_reverse
   phosphatidate (1-18:0, 2-18:2) [vacuolar membrane] → phosphatidate (1-18:0, 2-18:2) [endoplasmic reticulum membrane]

1424. phosphatidate (1-18:0, 2-18:2) transport, ER membrane-lipid particle (t_0722)
   phosphatidate (1-18:0, 2-18:2) [endoplasmic reticulum membrane] → phosphatidate (1-18:0, 2-18:2) [lipid particle]

1425. t_0722_reverse
   phosphatidate (1-18:0, 2-18:2) [lipid particle] → phosphatidate (1-18:0, 2-18:2) [endoplasmic reticulum membrane]

1426. phosphatidate (1-18:0, 2-18:3) transport, ER membrane-cell envelope (t_0699)
   phosphatidate (1-18:0, 2-18:3) [endoplasmic reticulum membrane] → phosphatidate (1-18:0, 2-18:3) [cell envelope]

1427. t_0699_reverse
   phosphatidate (1-18:0, 2-18:3) [cell envelope] → phosphatidate (1-18:0, 2-18:3) [endoplasmic reticulum membrane]

1428. phosphatidate (1-18:0, 2-18:3) transport, ER membrane-Golgi membrane (t_0705)
   phosphatidate (1-18:0, 2-18:3) [endoplasmic reticulum membrane] → phosphatidate (1-18:0, 2-18:3) [Golgi membrane]

1429. t_0705_reverse
   phosphatidate (1-18:0, 2-18:3) [Golgi membrane] → phosphatidate (1-18:0, 2-18:3) [endoplasmic reticulum membrane]

1430. phosphatidate (1-18:0, 2-18:3) transport, ER membrane-mitochondrial membrane (t_0711)
   phosphatidate (1-18:0, 2-18:3) [endoplasmic reticulum membrane] → phosphatidate (1-18:0, 2-18:3) [mitochondrial membrane]

1431. t_0711_reverse
   phosphatidate (1-18:0, 2-18:3) [mitochondrial membrane] → phosphatidate (1-18:0, 2-18:3) [endoplasmic reticulum membrane]

1432. phosphatidate (1-18:0, 2-18:3) transport, ER membrane-vacuolar membrane (t_0717)
   phosphatidate (1-18:0, 2-18:3) [endoplasmic reticulum membrane] → phosphatidate (1-18:0, 2-18:3) [vacuolar membrane]

1433. t_0717_reverse
   phosphatidate (1-18:0, 2-18:3) [vacuolar membrane] → phosphatidate (1-18:0, 2-18:3) [endoplasmic reticulum membrane]

1434. phosphatidate (1-18:0, 2-18:3) transport, ER membrane-lipid particle (t_0723)
   phosphatidate (1-18:0, 2-18:3) [endoplasmic reticulum membrane] → phosphatidate (1-18:0, 2-18:3) [lipid particle]

1435. t_0723_reverse
   phosphatidate (1-18:0, 2-18:3) [lipid particle] → phosphatidate (1-18:0, 2-18:3) [endoplasmic reticulum membrane]

1436. phosphatidylcholine (1-16:0, 2-18:2) transport, ER membrane-cell envelope (t_0725)
   phosphatidylcholine (1-16:0, 2-18:2) [endoplasmic reticulum membrane] → phosphatidylcholine (1-16:0, 2-18:2) [cell envelope]

1437. t_0725_reverse
   phosphatidylcholine (1-16:0, 2-18:2) [cell envelope] → phosphatidylcholine (1-16:0, 2-18:2) [endoplasmic reticulum membrane]

1438. phosphatidylcholine (1-16:0, 2-18:2) transport, ER membrane-lipid particle (t_0731)
   phosphatidylcholine (1-16:0, 2-18:2) [endoplasmic reticulum membrane] → phosphatidylcholine (1-16:0, 2-18:2) [lipid particle]

1439. t_0731_reverse
   phosphatidylcholine (1-16:0, 2-18:2) [lipid particle] → phosphatidylcholine (1-16:0, 2-18:2) [endoplasmic reticulum membrane]

1440. phosphatidylcholine (1-16:0, 2-18:2) transport, ER membrane-mitochondrial membrane (t_0737)
   phosphatidylcholine (1-16:0, 2-18:2) [endoplasmic reticulum membrane] → phosphatidylcholine (1-16:0, 2-18:2) [mitochondrial membrane]

1441. t_0737_reverse
   phosphatidylcholine (1-16:0, 2-18:2) [mitochondrial membrane] → phosphatidylcholine (1-16:0, 2-18:2) [endoplasmic reticulum membrane]

1442. phosphatidylcholine (1-16:0, 2-18:2) [endoplasmic reticulum membrane] SLIME rxn (t_0823)
   phosphatidylcholine (1-16:0, 2-18:2) [endoplasmic reticulum membrane] → 0.28044 C18:2 chain [cytoplasm] + 0.74205 phosphatidylcholine backbone [cytoplasm] + 0.25642 C16:0 chain [cytoplasm]

1443. phosphatidylcholine (1-16:0, 2-18:3) transport, ER membrane-cell envelope (t_0726)
   phosphatidylcholine (1-16:0, 2-18:3) [endoplasmic reticulum membrane] → phosphatidylcholine (1-16:0, 2-18:3) [cell envelope]

1444. t_0726_reverse
   phosphatidylcholine (1-16:0, 2-18:3) [cell envelope] → phosphatidylcholine (1-16:0, 2-18:3) [endoplasmic reticulum membrane]

1445. phosphatidylcholine (1-16:0, 2-18:3) transport, ER membrane-lipid particle (t_0732)
   phosphatidylcholine (1-16:0, 2-18:3) [endoplasmic reticulum membrane] → phosphatidylcholine (1-16:0, 2-18:3) [lipid particle]

1446. t_0732_reverse
   phosphatidylcholine (1-16:0, 2-18:3) [lipid particle] → phosphatidylcholine (1-16:0, 2-18:3) [endoplasmic reticulum membrane]

1447. phosphatidylcholine (1-16:0, 2-18:3) transport, ER membrane-mitochondrial membrane (t_0738)
   phosphatidylcholine (1-16:0, 2-18:3) [endoplasmic reticulum membrane] → phosphatidylcholine (1-16:0, 2-18:3) [mitochondrial membrane]

1448. t_0738_reverse
   phosphatidylcholine (1-16:0, 2-18:3) [mitochondrial membrane] → phosphatidylcholine (1-16:0, 2-18:3) [endoplasmic reticulum membrane]

1449. phosphatidylcholine (1-16:0, 2-18:3) [endoplasmic reticulum membrane] SLIME rxn (t_0824)
   phosphatidylcholine (1-16:0, 2-18:3) [endoplasmic reticulum membrane] → 0.27843 C18:3 chain [cytoplasm] + 0.74004 phosphatidylcholine backbone [cytoplasm] + 0.25642 C16:0 chain [cytoplasm]

1450. phosphatidylcholine (1-18:0, 2-18:2) transport, ER membrane-cell envelope (t_0728)
   phosphatidylcholine (1-18:0, 2-18:2) [endoplasmic reticulum membrane] → phosphatidylcholine (1-18:0, 2-18:2) [cell envelope]

1451. t_0728_reverse
   phosphatidylcholine (1-18:0, 2-18:2) [cell envelope] → phosphatidylcholine (1-18:0, 2-18:2) [endoplasmic reticulum membrane]

1452. phosphatidylcholine (1-18:0, 2-18:2) transport, ER membrane-lipid particle (t_0734)
   phosphatidylcholine (1-18:0, 2-18:2) [endoplasmic reticulum membrane] → phosphatidylcholine (1-18:0, 2-18:2) [lipid particle]

1453. t_0734_reverse
   phosphatidylcholine (1-18:0, 2-18:2) [lipid particle] → phosphatidylcholine (1-18:0, 2-18:2) [endoplasmic reticulum membrane]

1454. phosphatidylcholine (1-18:0, 2-18:2) transport, ER membrane-mitochondrial membrane (t_0740)
   phosphatidylcholine (1-18:0, 2-18:2) [endoplasmic reticulum membrane] → phosphatidylcholine (1-18:0, 2-18:2) [mitochondrial membrane]

1455. t_0740_reverse
   phosphatidylcholine (1-18:0, 2-18:2) [mitochondrial membrane] → phosphatidylcholine (1-18:0, 2-18:2) [endoplasmic reticulum membrane]

1456. phosphatidylcholine (1-18:0, 2-18:2) [endoplasmic reticulum membrane] SLIME rxn (t_0826)
   phosphatidylcholine (1-18:0, 2-18:2) [endoplasmic reticulum membrane] → 0.28044 C18:2 chain [cytoplasm] + 0.77011 phosphatidylcholine backbone [cytoplasm] + 0.28448 C18:0 chain [cytoplasm]

1457. phosphatidylcholine (1-18:0, 2-18:3) transport, ER membrane-cell envelope (t_0729)
   phosphatidylcholine (1-18:0, 2-18:3) [endoplasmic reticulum membrane] → phosphatidylcholine (1-18:0, 2-18:3) [cell envelope]

1458. t_0729_reverse
   phosphatidylcholine (1-18:0, 2-18:3) [cell envelope] → phosphatidylcholine (1-18:0, 2-18:3) [endoplasmic reticulum membrane]

1459. phosphatidylcholine (1-18:0, 2-18:3) transport, ER membrane-lipid particle (t_0735)
   phosphatidylcholine (1-18:0, 2-18:3) [endoplasmic reticulum membrane] → phosphatidylcholine (1-18:0, 2-18:3) [lipid particle]

1460. t_0735_reverse
   phosphatidylcholine (1-18:0, 2-18:3) [lipid particle] → phosphatidylcholine (1-18:0, 2-18:3) [endoplasmic reticulum membrane]

1461. phosphatidylcholine (1-18:0, 2-18:3) transport, ER membrane-mitochondrial membrane (t_0741)
   phosphatidylcholine (1-18:0, 2-18:3) [endoplasmic reticulum membrane] → phosphatidylcholine (1-18:0, 2-18:3) [mitochondrial membrane]

1462. t_0741_reverse
   phosphatidylcholine (1-18:0, 2-18:3) [mitochondrial membrane] → phosphatidylcholine (1-18:0, 2-18:3) [endoplasmic reticulum membrane]

1463. phosphatidylcholine (1-18:0, 2-18:3) [endoplasmic reticulum membrane] SLIME rxn (t_0827)
   phosphatidylcholine (1-18:0, 2-18:3) [endoplasmic reticulum membrane] → 0.27843 C18:3 chain [cytoplasm] + 0.7681 phosphatidylcholine backbone [cytoplasm] + 0.28448 C18:0 chain [cytoplasm]

1464. phosphatidylethanolamine (1-16:0, 2-18:2) transport, ER membrane-cell envelope (t_0743)
   phosphatidylethanolamine (1-16:0, 2-18:2) [endoplasmic reticulum membrane] → phosphatidylethanolamine (1-16:0, 2-18:2) [cell envelope]

1465. t_0743_reverse
   phosphatidylethanolamine (1-16:0, 2-18:2) [cell envelope] → phosphatidylethanolamine (1-16:0, 2-18:2) [endoplasmic reticulum membrane]

1466. phosphatidylethanolamine (1-16:0, 2-18:2) transport, ER membrane-lipid particle (t_0749)
   phosphatidylethanolamine (1-16:0, 2-18:2) [endoplasmic reticulum membrane] → phosphatidylethanolamine (1-16:0, 2-18:2) [lipid particle]

1467. t_0749_reverse
   phosphatidylethanolamine (1-16:0, 2-18:2) [lipid particle] → phosphatidylethanolamine (1-16:0, 2-18:2) [endoplasmic reticulum membrane]

1468. phosphatidylethanolamine (1-16:0, 2-18:2) transport, ER membrane-mitochondrial membrane (t_0755)
   phosphatidylethanolamine (1-16:0, 2-18:2) [endoplasmic reticulum membrane] → phosphatidylethanolamine (1-16:0, 2-18:2) [mitochondrial membrane]

1469. t_0755_reverse
   phosphatidylethanolamine (1-16:0, 2-18:2) [mitochondrial membrane] → phosphatidylethanolamine (1-16:0, 2-18:2) [endoplasmic reticulum membrane]

1470. phosphatidylethanolamine (1-16:0, 2-18:2) transport, ER membrane-vacuolar membrane (t_0761)
   phosphatidylethanolamine (1-16:0, 2-18:2) [endoplasmic reticulum membrane] → phosphatidylethanolamine (1-16:0, 2-18:2) [vacuolar membrane]

1471. t_0761_reverse
   phosphatidylethanolamine (1-16:0, 2-18:2) [vacuolar membrane] → phosphatidylethanolamine (1-16:0, 2-18:2) [endoplasmic reticulum membrane]

1472. phosphatidylethanolamine (1-16:0, 2-18:2) [endoplasmic reticulum membrane] SLIME rxn (t_0811)
   phosphatidylethanolamine (1-16:0, 2-18:2) [endoplasmic reticulum membrane] → 0.28044 C18:2 chain [cytoplasm] + 0.71597 phosphatidylethanolamine backbone [cytoplasm] + 0.25642 C16:0 chain [cytoplasm]

1473. phosphatidylethanolamine (1-16:0, 2-18:3) transport, ER membrane-cell envelope (t_0744)
   phosphatidylethanolamine (1-16:0, 2-18:3) [endoplasmic reticulum membrane] → phosphatidylethanolamine (1-16:0, 2-18:3) [cell envelope]

1474. t_0744_reverse
   phosphatidylethanolamine (1-16:0, 2-18:3) [cell envelope] → phosphatidylethanolamine (1-16:0, 2-18:3) [endoplasmic reticulum membrane]

1475. phosphatidylethanolamine (1-16:0, 2-18:3) transport, ER membrane-lipid particle (t_0750)
   phosphatidylethanolamine (1-16:0, 2-18:3) [endoplasmic reticulum membrane] → phosphatidylethanolamine (1-16:0, 2-18:3) [lipid particle]

1476. t_0750_reverse
   phosphatidylethanolamine (1-16:0, 2-18:3) [lipid particle] → phosphatidylethanolamine (1-16:0, 2-18:3) [endoplasmic reticulum membrane]

1477. phosphatidylethanolamine (1-16:0, 2-18:3) transport, ER membrane-mitochondrial membrane (t_0756)
   phosphatidylethanolamine (1-16:0, 2-18:3) [endoplasmic reticulum membrane] → phosphatidylethanolamine (1-16:0, 2-18:3) [mitochondrial membrane]

1478. t_0756_reverse
   phosphatidylethanolamine (1-16:0, 2-18:3) [mitochondrial membrane] → phosphatidylethanolamine (1-16:0, 2-18:3) [endoplasmic reticulum membrane]

1479. phosphatidylethanolamine (1-16:0, 2-18:3) transport, ER membrane-vacuolar membrane (t_0762)
   phosphatidylethanolamine (1-16:0, 2-18:3) [endoplasmic reticulum membrane] → phosphatidylethanolamine (1-16:0, 2-18:3) [vacuolar membrane]

1480. t_0762_reverse
   phosphatidylethanolamine (1-16:0, 2-18:3) [vacuolar membrane] → phosphatidylethanolamine (1-16:0, 2-18:3) [endoplasmic reticulum membrane]

1481. phosphatidylethanolamine (1-16:0, 2-18:3) [endoplasmic reticulum membrane] SLIME rxn (t_0812)
   phosphatidylethanolamine (1-16:0, 2-18:3) [endoplasmic reticulum membrane] → 0.27843 C18:3 chain [cytoplasm] + 0.71396 phosphatidylethanolamine backbone [cytoplasm] + 0.25642 C16:0 chain [cytoplasm]

1482. phosphatidylethanolamine (1-18:0, 2-18:2) transport, ER membrane-cell envelope (t_0746)
   phosphatidylethanolamine (1-18:0, 2-18:2) [endoplasmic reticulum membrane] → phosphatidylethanolamine (1-18:0, 2-18:2) [cell envelope]

1483. t_0746_reverse
   phosphatidylethanolamine (1-18:0, 2-18:2) [cell envelope] → phosphatidylethanolamine (1-18:0, 2-18:2) [endoplasmic reticulum membrane]

1484. phosphatidylethanolamine (1-18:0, 2-18:2) transport, ER membrane-lipid particle (t_0752)
   phosphatidylethanolamine (1-18:0, 2-18:2) [endoplasmic reticulum membrane] → phosphatidylethanolamine (1-18:0, 2-18:2) [lipid particle]

1485. t_0752_reverse
   phosphatidylethanolamine (1-18:0, 2-18:2) [lipid particle] → phosphatidylethanolamine (1-18:0, 2-18:2) [endoplasmic reticulum membrane]

1486. phosphatidylethanolamine (1-18:0, 2-18:2) transport, ER membrane-mitochondrial membrane (t_0758)
   phosphatidylethanolamine (1-18:0, 2-18:2) [endoplasmic reticulum membrane] → phosphatidylethanolamine (1-18:0, 2-18:2) [mitochondrial membrane]

1487. t_0758_reverse
   phosphatidylethanolamine (1-18:0, 2-18:2) [mitochondrial membrane] → phosphatidylethanolamine (1-18:0, 2-18:2) [endoplasmic reticulum membrane]

1488. phosphatidylethanolamine (1-18:0, 2-18:2) transport, ER membrane-vacuolar membrane (t_0764)
   phosphatidylethanolamine (1-18:0, 2-18:2) [endoplasmic reticulum membrane] → phosphatidylethanolamine (1-18:0, 2-18:2) [vacuolar membrane]

1489. t_0764_reverse
   phosphatidylethanolamine (1-18:0, 2-18:2) [vacuolar membrane] → phosphatidylethanolamine (1-18:0, 2-18:2) [endoplasmic reticulum membrane]

1490. phosphatidylethanolamine (1-18:0, 2-18:2) [endoplasmic reticulum membrane] SLIME rxn (t_0814)
   phosphatidylethanolamine (1-18:0, 2-18:2) [endoplasmic reticulum membrane] → 0.28044 C18:2 chain [cytoplasm] + 0.74403 phosphatidylethanolamine backbone [cytoplasm] + 0.28448 C18:0 chain [cytoplasm]

1491. phosphatidylethanolamine (1-18:0, 2-18:3) transport, ER membrane-cell envelope (t_0747)
   phosphatidylethanolamine (1-18:0, 2-18:3) [endoplasmic reticulum membrane] → phosphatidylethanolamine (1-18:0, 2-18:3) [cell envelope]

1492. t_0747_reverse
   phosphatidylethanolamine (1-18:0, 2-18:3) [cell envelope] → phosphatidylethanolamine (1-18:0, 2-18:3) [endoplasmic reticulum membrane]

1493. phosphatidylethanolamine (1-18:0, 2-18:3) transport, ER membrane-lipid particle (t_0753)
   phosphatidylethanolamine (1-18:0, 2-18:3) [endoplasmic reticulum membrane] → phosphatidylethanolamine (1-18:0, 2-18:3) [lipid particle]

1494. t_0753_reverse
   phosphatidylethanolamine (1-18:0, 2-18:3) [lipid particle] → phosphatidylethanolamine (1-18:0, 2-18:3) [endoplasmic reticulum membrane]

1495. phosphatidylethanolamine (1-18:0, 2-18:3) transport, ER membrane-mitochondrial membrane (t_0759)
   phosphatidylethanolamine (1-18:0, 2-18:3) [endoplasmic reticulum membrane] → phosphatidylethanolamine (1-18:0, 2-18:3) [mitochondrial membrane]

1496. t_0759_reverse
   phosphatidylethanolamine (1-18:0, 2-18:3) [mitochondrial membrane] → phosphatidylethanolamine (1-18:0, 2-18:3) [endoplasmic reticulum membrane]

1497. phosphatidylethanolamine (1-18:0, 2-18:3) transport, ER membrane-vacuolar membrane (t_0765)
   phosphatidylethanolamine (1-18:0, 2-18:3) [endoplasmic reticulum membrane] → phosphatidylethanolamine (1-18:0, 2-18:3) [vacuolar membrane]

1498. t_0765_reverse
   phosphatidylethanolamine (1-18:0, 2-18:3) [vacuolar membrane] → phosphatidylethanolamine (1-18:0, 2-18:3) [endoplasmic reticulum membrane]

1499. phosphatidylethanolamine (1-18:0, 2-18:3) [endoplasmic reticulum membrane] SLIME rxn (t_0815)
   phosphatidylethanolamine (1-18:0, 2-18:3) [endoplasmic reticulum membrane] → 0.27843 C18:3 chain [cytoplasm] + 0.74202 phosphatidylethanolamine backbone [cytoplasm] + 0.28448 C18:0 chain [cytoplasm]

1500. phosphatidyl-L-serine (1-16:0, 2-18:2) transport, ER membrane-cell envelope (t_0767)
   phosphatidyl-L-serine (1-16:0, 2-18:2) [endoplasmic reticulum membrane] → phosphatidyl-L-serine (1-16:0, 2-18:2) [cell envelope]

1501. t_0767_reverse
   phosphatidyl-L-serine (1-16:0, 2-18:2) [cell envelope] → phosphatidyl-L-serine (1-16:0, 2-18:2) [endoplasmic reticulum membrane]

1502. phosphatidyl-L-serine (1-16:0, 2-18:2) transport, ER membrane-mitochondrial membrane (t_0773)
   phosphatidyl-L-serine (1-16:0, 2-18:2) [endoplasmic reticulum membrane] → phosphatidyl-L-serine (1-16:0, 2-18:2) [mitochondrial membrane]

1503. t_0773_reverse
   phosphatidyl-L-serine (1-16:0, 2-18:2) [mitochondrial membrane] → phosphatidyl-L-serine (1-16:0, 2-18:2) [endoplasmic reticulum membrane]

1504. phosphatidyl-L-serine (1-16:0, 2-18:2) transport, ER membrane-vacuolar membrane (t_0779)
   phosphatidyl-L-serine (1-16:0, 2-18:2) [endoplasmic reticulum membrane] → phosphatidyl-L-serine (1-16:0, 2-18:2) [vacuolar membrane]

1505. t_0779_reverse
   phosphatidyl-L-serine (1-16:0, 2-18:2) [vacuolar membrane] → phosphatidyl-L-serine (1-16:0, 2-18:2) [endoplasmic reticulum membrane]

1506. phosphatidyl-L-serine (1-16:0, 2-18:2) [endoplasmic reticulum membrane] SLIME rxn (t_0805)
   phosphatidyl-L-serine (1-16:0, 2-18:2) [endoplasmic reticulum membrane] → 0.28044 C18:2 chain [cytoplasm] + 0.75998 phosphatidyl-L-serine backbone [endoplasmic reticulum membrane] + 0.25642 C16:0 chain [cytoplasm]

1507. phosphatidyl-L-serine (1-16:0, 2-18:3) transport, ER membrane-cell envelope (t_0768)
   phosphatidyl-L-serine (1-16:0, 2-18:3) [endoplasmic reticulum membrane] → phosphatidyl-L-serine (1-16:0, 2-18:3) [cell envelope]

1508. t_0768_reverse
   phosphatidyl-L-serine (1-16:0, 2-18:3) [cell envelope] → phosphatidyl-L-serine (1-16:0, 2-18:3) [endoplasmic reticulum membrane]

1509. phosphatidyl-L-serine (1-16:0, 2-18:3) transport, ER membrane-mitochondrial membrane (t_0774)
   phosphatidyl-L-serine (1-16:0, 2-18:3) [endoplasmic reticulum membrane] → phosphatidyl-L-serine (1-16:0, 2-18:3) [mitochondrial membrane]

1510. t_0774_reverse
   phosphatidyl-L-serine (1-16:0, 2-18:3) [mitochondrial membrane] → phosphatidyl-L-serine (1-16:0, 2-18:3) [endoplasmic reticulum membrane]

1511. phosphatidyl-L-serine (1-16:0, 2-18:3) transport, ER membrane-vacuolar membrane (t_0780)
   phosphatidyl-L-serine (1-16:0, 2-18:3) [endoplasmic reticulum membrane] → phosphatidyl-L-serine (1-16:0, 2-18:3) [vacuolar membrane]

1512. t_0780_reverse
   phosphatidyl-L-serine (1-16:0, 2-18:3) [vacuolar membrane] → phosphatidyl-L-serine (1-16:0, 2-18:3) [endoplasmic reticulum membrane]

1513. phosphatidyl-L-serine (1-16:0, 2-18:3) [endoplasmic reticulum membrane] SLIME rxn (t_0806)
   phosphatidyl-L-serine (1-16:0, 2-18:3) [endoplasmic reticulum membrane] → 0.27843 C18:3 chain [cytoplasm] + 0.75797 phosphatidyl-L-serine backbone [endoplasmic reticulum membrane] + 0.25642 C16:0 chain [cytoplasm]

1514. phosphatidyl-L-serine (1-18:0, 2-18:2) transport, ER membrane-cell envelope (t_0770)
   phosphatidyl-L-serine (1-18:0, 2-18:2) [endoplasmic reticulum membrane] → phosphatidyl-L-serine (1-18:0, 2-18:2) [cell envelope]

1515. t_0770_reverse
   phosphatidyl-L-serine (1-18:0, 2-18:2) [cell envelope] → phosphatidyl-L-serine (1-18:0, 2-18:2) [endoplasmic reticulum membrane]

1516. phosphatidyl-L-serine (1-18:0, 2-18:2) transport, ER membrane-mitochondrial membrane (t_0776)
   phosphatidyl-L-serine (1-18:0, 2-18:2) [endoplasmic reticulum membrane] → phosphatidyl-L-serine (1-18:0, 2-18:2) [mitochondrial membrane]

1517. t_0776_reverse
   phosphatidyl-L-serine (1-18:0, 2-18:2) [mitochondrial membrane] → phosphatidyl-L-serine (1-18:0, 2-18:2) [endoplasmic reticulum membrane]

1518. phosphatidyl-L-serine (1-18:0, 2-18:2) transport, ER membrane-vacuolar membrane (t_0782)
   phosphatidyl-L-serine (1-18:0, 2-18:2) [endoplasmic reticulum membrane] → phosphatidyl-L-serine (1-18:0, 2-18:2) [vacuolar membrane]

1519. t_0782_reverse
   phosphatidyl-L-serine (1-18:0, 2-18:2) [vacuolar membrane] → phosphatidyl-L-serine (1-18:0, 2-18:2) [endoplasmic reticulum membrane]

1520. phosphatidyl-L-serine (1-18:0, 2-18:2) [endoplasmic reticulum membrane] SLIME rxn (t_0808)
   phosphatidyl-L-serine (1-18:0, 2-18:2) [endoplasmic reticulum membrane] → 0.28044 C18:2 chain [cytoplasm] + 0.78804 phosphatidyl-L-serine backbone [endoplasmic reticulum membrane] + 0.28448 C18:0 chain [cytoplasm]

1521. phosphatidyl-L-serine (1-18:0, 2-18:3) transport, ER membrane-cell envelope (t_0771)
   phosphatidyl-L-serine (1-18:0, 2-18:3) [endoplasmic reticulum membrane] → phosphatidyl-L-serine (1-18:0, 2-18:3) [cell envelope]

1522. t_0771_reverse
   phosphatidyl-L-serine (1-18:0, 2-18:3) [cell envelope] → phosphatidyl-L-serine (1-18:0, 2-18:3) [endoplasmic reticulum membrane]

1523. phosphatidyl-L-serine (1-18:0, 2-18:3) transport, ER membrane-mitochondrial membrane (t_0777)
   phosphatidyl-L-serine (1-18:0, 2-18:3) [endoplasmic reticulum membrane] → phosphatidyl-L-serine (1-18:0, 2-18:3) [mitochondrial membrane]

1524. t_0777_reverse
   phosphatidyl-L-serine (1-18:0, 2-18:3) [mitochondrial membrane] → phosphatidyl-L-serine (1-18:0, 2-18:3) [endoplasmic reticulum membrane]

1525. phosphatidyl-L-serine (1-18:0, 2-18:3) transport, ER membrane-vacuolar membrane (t_0783)
   phosphatidyl-L-serine (1-18:0, 2-18:3) [endoplasmic reticulum membrane] → phosphatidyl-L-serine (1-18:0, 2-18:3) [vacuolar membrane]

1526. t_0783_reverse
   phosphatidyl-L-serine (1-18:0, 2-18:3) [vacuolar membrane] → phosphatidyl-L-serine (1-18:0, 2-18:3) [endoplasmic reticulum membrane]

1527. phosphatidyl-L-serine (1-18:0, 2-18:3) [endoplasmic reticulum membrane] SLIME rxn (t_0809)
   phosphatidyl-L-serine (1-18:0, 2-18:3) [endoplasmic reticulum membrane] → 0.27843 C18:3 chain [cytoplasm] + 0.78603 phosphatidyl-L-serine backbone [endoplasmic reticulum membrane] + 0.28448 C18:0 chain [cytoplasm]

1528. TAG (1-16:0, 2-18:2, 3-16:0) transport, ER membrane-lipid particle (t_0787)
   triglyceride (1-16:0, 2-18:2, 3-16:0) [endoplasmic reticulum membrane] → triglyceride (1-16:0, 2-18:2, 3-16:0) [lipid particle]

1529. t_0787_reverse
   triglyceride (1-16:0, 2-18:2, 3-16:0) [lipid particle] → triglyceride (1-16:0, 2-18:2, 3-16:0) [endoplasmic reticulum membrane]

1530. triglyceride (1-16:0, 2-18:2, 3-16:0) [endoplasmic reticulum membrane] SLIME rxn (t_0831)
   triglyceride (1-16:0, 2-18:2, 3-16:0) [endoplasmic reticulum membrane] → 0.28044 C18:2 chain [cytoplasm] + 0.83133 triglyceride backbone [cytoplasm] + 0.51284 C16:0 chain [cytoplasm]

1531. TAG (1-16:0, 2-18:2, 3-18:0) transport, ER membrane-lipid particle (t_0788)
   triglyceride (1-16:0, 2-18:2, 3-18:0) [endoplasmic reticulum membrane] → triglyceride (1-16:0, 2-18:2, 3-18:0) [lipid particle]

1532. t_0788_reverse
   triglyceride (1-16:0, 2-18:2, 3-18:0) [lipid particle] → triglyceride (1-16:0, 2-18:2, 3-18:0) [endoplasmic reticulum membrane]

1533. triglyceride (1-16:0, 2-18:2, 3-18:0) [endoplasmic reticulum membrane] SLIME rxn (t_0832)
   triglyceride (1-16:0, 2-18:2, 3-18:0) [endoplasmic reticulum membrane] → 0.28044 C18:2 chain [cytoplasm] + 0.85939 triglyceride backbone [cytoplasm] + 0.25642 C16:0 chain [cytoplasm] + 0.28448 C18:0 chain [cytoplasm]

1534. TAG (1-16:0, 2-18:2, 3-18:1) transport, ER membrane-lipid particle (t_0789)
   triglyceride (1-16:0, 2-18:2, 3-18:1) [endoplasmic reticulum membrane] → triglyceride (1-16:0, 2-18:2, 3-18:1) [lipid particle]

1535. t_0789_reverse
   triglyceride (1-16:0, 2-18:2, 3-18:1) [lipid particle] → triglyceride (1-16:0, 2-18:2, 3-18:1) [endoplasmic reticulum membrane]

1536. triglyceride (1-16:0, 2-18:2, 3-18:1) [endoplasmic reticulum membrane] SLIME rxn (t_0833)
   triglyceride (1-16:0, 2-18:2, 3-18:1) [endoplasmic reticulum membrane] → 0.28044 C18:2 chain [cytoplasm] + 0.85737 triglyceride backbone [cytoplasm] + 0.25642 C16:0 chain [cytoplasm] + 0.28246 C18:1 chain [cytoplasm]

1537. TAG (1-16:0, 2-18:3, 3-16:0) transport, ER membrane-lipid particle (t_0790)
   triglyceride (1-16:0, 2-18:3, 3-16:0) [endoplasmic reticulum membrane] → triglyceride (1-16:0, 2-18:3, 3-16:0) [lipid particle]

1538. t_0790_reverse
   triglyceride (1-16:0, 2-18:3, 3-16:0) [lipid particle] → triglyceride (1-16:0, 2-18:3, 3-16:0) [endoplasmic reticulum membrane]

1539. triglyceride (1-16:0, 2-18:3, 3-16:0) [endoplasmic reticulum membrane] SLIME rxn (t_0834)
   triglyceride (1-16:0, 2-18:3, 3-16:0) [endoplasmic reticulum membrane] → 0.27843 C18:3 chain [cytoplasm] + 0.82932 triglyceride backbone [cytoplasm] + 0.51284 C16:0 chain [cytoplasm]

1540. TAG (1-16:0, 2-18:3, 3-18:0) transport, ER membrane-lipid particle (t_0791)
   triglyceride (1-16:0, 2-18:3, 3-18:0) [endoplasmic reticulum membrane] → triglyceride (1-16:0, 2-18:3, 3-18:0) [lipid particle]

1541. t_0791_reverse
   triglyceride (1-16:0, 2-18:3, 3-18:0) [lipid particle] → triglyceride (1-16:0, 2-18:3, 3-18:0) [endoplasmic reticulum membrane]

1542. triglyceride (1-16:0, 2-18:3, 3-18:0) [endoplasmic reticulum membrane] SLIME rxn (t_0835)
   triglyceride (1-16:0, 2-18:3, 3-18:0) [endoplasmic reticulum membrane] → 0.27843 C18:3 chain [cytoplasm] + 0.85738 triglyceride backbone [cytoplasm] + 0.25642 C16:0 chain [cytoplasm] + 0.28448 C18:0 chain [cytoplasm]

1543. TAG (1-16:0, 2-18:3, 3-18:1) transport, ER membrane-lipid particle (t_0792)
   triglyceride (1-16:0, 2-18:3, 3-18:1) [endoplasmic reticulum membrane] → triglyceride (1-16:0, 2-18:3, 3-18:1) [lipid particle]

1544. t_0792_reverse
   triglyceride (1-16:0, 2-18:3, 3-18:1) [lipid particle] → triglyceride (1-16:0, 2-18:3, 3-18:1) [endoplasmic reticulum membrane]

1545. triglyceride (1-16:0, 2-18:3, 3-18:1) [endoplasmic reticulum membrane] SLIME rxn (t_0836)
   triglyceride (1-16:0, 2-18:3, 3-18:1) [endoplasmic reticulum membrane] → 0.27843 C18:3 chain [cytoplasm] + 0.85536 triglyceride backbone [cytoplasm] + 0.25642 C16:0 chain [cytoplasm] + 0.28246 C18:1 chain [cytoplasm]

1546. TAG (1-18:0, 2-18:2, 3-16:0) transport, ER membrane-lipid particle (t_0796)
   triglyceride (1-18:0, 2-18:2, 3-16:0) [endoplasmic reticulum membrane] → triglyceride (1-18:0, 2-18:2, 3-16:0) [lipid particle]

1547. t_0796_reverse
   triglyceride (1-18:0, 2-18:2, 3-16:0) [lipid particle] → triglyceride (1-18:0, 2-18:2, 3-16:0) [endoplasmic reticulum membrane]

1548. triglyceride (1-18:0, 2-18:2, 3-16:0) [endoplasmic reticulum membrane] SLIME rxn (t_0840)
   triglyceride (1-18:0, 2-18:2, 3-16:0) [endoplasmic reticulum membrane] → 0.28044 C18:2 chain [cytoplasm] + 0.85939 triglyceride backbone [cytoplasm] + 0.25642 C16:0 chain [cytoplasm] + 0.28448 C18:0 chain [cytoplasm]

1549. TAG (1-18:0, 2-18:2, 3-18:0) transport, ER membrane-lipid particle (t_0797)
   triglyceride (1-18:0, 2-18:2, 3-18:0) [endoplasmic reticulum membrane] → triglyceride (1-18:0, 2-18:2, 3-18:0) [lipid particle]

1550. t_0797_reverse
   triglyceride (1-18:0, 2-18:2, 3-18:0) [lipid particle] → triglyceride (1-18:0, 2-18:2, 3-18:0) [endoplasmic reticulum membrane]

1551. triglyceride (1-18:0, 2-18:2, 3-18:0) [endoplasmic reticulum membrane] SLIME rxn (t_0841)
   triglyceride (1-18:0, 2-18:2, 3-18:0) [endoplasmic reticulum membrane] → 0.28044 C18:2 chain [cytoplasm] + 0.88745 triglyceride backbone [cytoplasm] + 0.56896 C18:0 chain [cytoplasm]

1552. TAG (1-18:0, 2-18:2, 3-18:1) transport, ER membrane-lipid particle (t_0798)
   triglyceride (1-18:0, 2-18:2, 3-18:1) [endoplasmic reticulum membrane] → triglyceride (1-18:0, 2-18:2, 3-18:1) [lipid particle]

1553. t_0798_reverse
   triglyceride (1-18:0, 2-18:2, 3-18:1) [lipid particle] → triglyceride (1-18:0, 2-18:2, 3-18:1) [endoplasmic reticulum membrane]

1554. triglyceride (1-18:0, 2-18:2, 3-18:1) [endoplasmic reticulum membrane] SLIME rxn (t_0842)
   triglyceride (1-18:0, 2-18:2, 3-18:1) [endoplasmic reticulum membrane] → 0.28044 C18:2 chain [cytoplasm] + 0.88543 triglyceride backbone [cytoplasm] + 0.28448 C18:0 chain [cytoplasm] + 0.28246 C18:1 chain [cytoplasm]

1555. TAG (1-18:0, 2-18:3, 3-16:0) transport, ER membrane-lipid particle (t_0799)
   triglyceride (1-18:0, 2-18:3, 3-16:0) [endoplasmic reticulum membrane] → triglyceride (1-18:0, 2-18:3, 3-16:0) [lipid particle]

1556. t_0799_reverse
   triglyceride (1-18:0, 2-18:3, 3-16:0) [lipid particle] → triglyceride (1-18:0, 2-18:3, 3-16:0) [endoplasmic reticulum membrane]

1557. triglyceride (1-18:0, 2-18:3, 3-16:0) [endoplasmic reticulum membrane] SLIME rxn (t_0843)
   triglyceride (1-18:0, 2-18:3, 3-16:0) [endoplasmic reticulum membrane] → 0.27843 C18:3 chain [cytoplasm] + 0.85738 triglyceride backbone [cytoplasm] + 0.25642 C16:0 chain [cytoplasm] + 0.28448 C18:0 chain [cytoplasm]

1558. TAG (1-18:0, 2-18:3, 3-18:0) transport, ER membrane-lipid particle (t_0800)
   triglyceride (1-18:0, 2-18:3, 3-18:0) [endoplasmic reticulum membrane] → triglyceride (1-18:0, 2-18:3, 3-18:0) [lipid particle]

1559. t_0800_reverse
   triglyceride (1-18:0, 2-18:3, 3-18:0) [lipid particle] → triglyceride (1-18:0, 2-18:3, 3-18:0) [endoplasmic reticulum membrane]

1560. triglyceride (1-18:0, 2-18:3, 3-18:0) [endoplasmic reticulum membrane] SLIME rxn (t_0844)
   triglyceride (1-18:0, 2-18:3, 3-18:0) [endoplasmic reticulum membrane] → 0.27843 C18:3 chain [cytoplasm] + 0.88544 triglyceride backbone [cytoplasm] + 0.56896 C18:0 chain [cytoplasm]

1561. TAG (1-18:0, 2-18:3, 3-18:1) transport, ER membrane-lipid particle (t_0801)
   triglyceride (1-18:0, 2-18:3, 3-18:1) [endoplasmic reticulum membrane] → triglyceride (1-18:0, 2-18:3, 3-18:1) [lipid particle]

1562. t_0801_reverse
   triglyceride (1-18:0, 2-18:3, 3-18:1) [lipid particle] → triglyceride (1-18:0, 2-18:3, 3-18:1) [endoplasmic reticulum membrane]

1563. triglyceride (1-18:0, 2-18:3, 3-18:1) [endoplasmic reticulum membrane] SLIME rxn (t_0845)
   triglyceride (1-18:0, 2-18:3, 3-18:1) [endoplasmic reticulum membrane] → 0.27843 C18:3 chain [cytoplasm] + 0.88342 triglyceride backbone [cytoplasm] + 0.28448 C18:0 chain [cytoplasm] + 0.28246 C18:1 chain [cytoplasm]

1564. 1-acyl-sn-glycerol 3-phosphate (16:0) transport, ER membrane-vacuolar membrane (t_0802)
   1-acyl-sn-glycerol 3-phosphate (16:0) [endoplasmic reticulum membrane] → 1-acyl-sn-glycerol 3-phosphate (16:0) [vacuolar membrane]

1565. t_0802_reverse
   1-acyl-sn-glycerol 3-phosphate (16:0) [vacuolar membrane] → 1-acyl-sn-glycerol 3-phosphate (16:0) [endoplasmic reticulum membrane]

1566. 1-acyl-sn-glycerol 3-phosphate (18:0) transport, ER membrane-vacuolar membrane (t_0803)
   1-acyl-sn-glycerol 3-phosphate (18:0) [endoplasmic reticulum membrane] → 1-acyl-sn-glycerol 3-phosphate (18:0) [vacuolar membrane]

1567. t_0803_reverse
   1-acyl-sn-glycerol 3-phosphate (18:0) [vacuolar membrane] → 1-acyl-sn-glycerol 3-phosphate (18:0) [endoplasmic reticulum membrane]